iIS312_Epimastigote (SBRG/bigg_models_data): *Purine Metabolism
Organism: an organism or community that the file does not name
53 reactions and 45 genes.

reaction | equation | compartment | EC | gene rule | PMID
purine nucleosidase (adenosine) | Adenosine + H2O -> Adenine + D Ribose | cytosol | - | TCDM_00313 | -
adenine phosphoribosyltransferase | Adenine + 5-Phospho-alpha-D-ribose 1-diphosphate <-> AMP C10H12N5O7P + Diphosphate | cytosol | - | TCDM_01381 or TCDM_01382 | -
purine nucleosidase (guanosine) | Guanosine + H2O -> Guanine + D Ribose | cytosol | - | TCDM_00313 | -
guanine phosphoribosyltransferase | Guanine + 5-Phospho-alpha-D-ribose 1-diphosphate <-> GMP + Diphosphate | cytosol | - | TCDM_01381 or TCDM_01382 | -
guanylate kinase (GMP:ATP) | ATP C10H12N5O13P3 + GMP <-> ADP C10H12N5O10P2 + GDP | cytosol | 2.7.4.8 | TCDM_04894 or TCDM_06585 | -
guanine deaminase | Guanine + H2O + H+ -> Ammonium + Xanthine | cytosol | 3.5.4.3 | TCDM_04261 | -
purine nucleosidase (inosine) | H2O + Inosine -> Hypoxanthine + D Ribose | cytosol | - | TCDM_00313 | -
purine nucleosidase (xanthosine) | H2O + Xanthosine -> D Ribose + Xanthine | cytosol | - | TCDM_00313 | -
ribonucleoside-diphosphate reductase, nuclear (tryparedoxin) | ADP + Reduced tryparedoxin -> dADP + H2O + Oxidized tryparedoxin | nucleus | - | TCDM_04552 or TCDM_08240 | -
nucleoside-diphosphate kinase (ATP:dADP) | ATP + dADP <-> ADP + dATP | nucleus | - | TCDM_00105 or TCDM_02792 | -
adenylosuccinate synthetase | asp DASH L c + GTP + IMP -> N6 1 2 Dicarboxyethyl AMP + GDP + 2 H+ + Phosphate | cytosol | 6.3.4.4 | TCDM_08690 | -
adenylsuccinate lyase | N6 1 2 Dicarboxyethyl AMP <-> AMP C10H12N5O7P + Fumarate | cytosol | 4.3.2.2 | TCDM_07701 | -
adenylosuccinate lyase | S 2 5 Amino 1 5 phospho D ribosyl imidazole 4 carboxamidosuccinate <-> 5 Amino 1 5 Phospho D ribosyl imidazole 4 carboxamide + Fumarate | cytosol | 4.3.2.2 | TCDM_07701 | -
1-(5'-Phosphoribosyl)-5-amino-4-imidazolecarboxamide:pyrophosphate phosphoribosyltransferase | 5 Amino 1 5 Phospho D ribosyl imidazole 4 carboxamide + Diphosphate <-> 5 Amino 4 imidazolecarboxyamide + 5-Phospho-alpha-D-ribose 1-diphosphate | cytosol | 2.4.2.7 | TCDM_01381 or TCDM_01382 | -
adenosine kinase | Adenosine + ATP C10H12N5O13P3 <-> ADP C10H12N5O10P2 + AMP C10H12N5O7P + H+ | cytosol | - | TCDM_01513 or TCDM_02507 | -
adenosine kinase | Adenosine + ATP C10H12N5O13P3 <-> ADP C10H12N5O10P2 + AMP C10H12N5O7P + H+ | glycosome | - | TCDM_01513 or TCDM_02508 | -
adenosine kinase | Adenosine + ATP C10H12N5O13P3 <-> ADP C10H12N5O10P2 + AMP + H+ | mitochondria | 2.7.1.20, 2.7.1.74 | TCDM_01513 or TCDM_02509 | -
adenosine kinase | Adenosine + ATP <-> ADP + AMP + H | endoplasmic_Reticulum | - | TCDM_01513 or TCDM_02510 | -
deoxyadenosine kinase | ATP C10H12N5O13P3 + Deoxyadenosine -> ADP C10H12N5O10P2 + dAMP + H+ | cytosol | 2.7.1.145, 2.7.1.74, 2.7.1.76 | - | -
adenylate kinase | AMP C10H12N5O7P + ATP C10H12N5O13P3 <-> 2 ADP C10H12N5O10P2 | cytosol | 2.7.4.3 | TCDM_03235 or TCDM_04158 or TCDM_08877 or TCDM_13770 or TCDM_13973 or TCDM_14420 | -
adenylate kinase, mitochondrial | AMP + ATP C10H12N5O13P3 <-> 2 ADP C10H12N5O10P2 | mitochondria | 2.7.4.3 | TCDM_03235 or TCDM_04158 or TCDM_08877 or TCDM_13770 or TCDM_13973 or TCDM_14420 | -
Adenosine monophosphate deaminase | AMP C10H12N5O7P + H2O <-> IMP + Ammonia | glycosome | - | TCDM_06911 or TCDM_06912 or TCDM_07353 or TCDM_07809 or TCDM_07810 or TCDM_08771 | -
IMP dehydrogenase, glycosome | H2O + IMP + NAD+ -> H+ + NADH + Xanthosine 5 phosphate | glycosome | - | TCDM_09871 | -
phosphoribosylpyrophosphate synthetase | ATP C10H12N5O13P3 + Alpha-D-Ribose 5-phosphate -> AMP C10H12N5O7P + H+ + 5-Phospho-alpha-D-ribose 1-diphosphate | cytosol | - | TCDM_01624 or TCDM_02935 or TCDM_04347 or TCDM_07491 | -
phosphoribosylpyrophosphate synthetase | ATP C10H12N5O13P3 + Alpha-D-Ribose 5-phosphate -> AMP C10H12N5O7P + H+ + 5 Phospho alpha D ribose 1 diphosphate | glycosome | - | TCDM_01624 or TCDM_02935 or TCDM_04347 or TCDM_07491 | -
hypoxanthine phosphoribosyltransferase (Hypoxanthine) | Hypoxanthine + 5 Phospho alpha D ribose 1 diphosphate -> IMP + Diphosphate | glycosome | - | TCDM_05590 | -
nucleoside-diphosphate kinase (ATP:GDP) | ATP C10H12N5O13P3 + GDP <-> ADP C10H12N5O10P2 + GTP | cytosol | 2.7.4.6 | TCDM_00105 or TCDM_02792 | -
nucleoside-diphosphate kinase (ATP:UDP) | ATP C10H12N5O13P3 + UDP <-> ADP C10H12N5O10P2 + UTP | cytosol | 2.7.4.6 | TCDM_00105 or TCDM_02792 | -
nucleoside-diphosphate kinase (ATP:CDP) | ATP C10H12N5O13P3 + CDP <-> ADP C10H12N5O10P2 + CTP | cytosol | 2.7.4.6 | TCDM_00105 or TCDM_02792 | -
nucleoside-diphosphate kinase (ATP:dTDP) | ATP C10H12N5O13P3 + dTDP <-> ADP C10H12N5O10P2 + dTTP | cytosol | 2.7.4.6 | TCDM_00105 or TCDM_02792 | -
nucleoside-diphosphate kinase (ATP:dUDP) | ATP C10H12N5O13P3 + dUDP <-> ADP C10H12N5O10P2 + dUTP | cytosol | 2.7.4.6 | TCDM_00105 or TCDM_02792 | -
nucleoside-diphosphate kinase (ATP:dCDP) | ATP C10H12N5O13P3 + dCDP <-> ADP C10H12N5O10P2 + dCTP | cytosol | 2.7.4.6 | TCDM_00105 or TCDM_02792 | -
nucleoside-diphosphate kinase (ATP:dADP) | ATP C10H12N5O13P3 + dADP <-> ADP C10H12N5O10P2 + dATP | cytosol | 2.7.4.6 | TCDM_00105 or TCDM_02792 | -
nucleoside-diphophate kinase (ATP:IDP) | ATP C10H12N5O13P3 + IDP <-> ADP C10H12N5O10P2 + ITP | cytosol | 2.7.4.6 | TCDM_00105 or TCDM_02792 | -
nucleoside-diphophate kinase (ATP:IDP) | ATP C10H12N5O13P3 + dIDP + H+ <-> ADP C10H12N5O10P2 + dITP | cytosol | 2.7.4.6 | TCDM_00105 or TCDM_02792 | -
adenylate cyclase | ATP C10H12N5O13P3 -> cAMP + Diphosphate | cytosol | 4.6.1.1 | TCDM_04492 or TCDM_05518 or TCDM_06651 or TCDM_06652 or TCDM_06674 or TCDM_11064 or TCDM_13070 | -
guanylate kinase (GMP:ATP) | ATP + GMP <-> ADP + GDP | endoplasmic_Reticulum | - | TCDM_04894 or TCDM_06585 | -
deoxyguanylate kinase (dGMP:ATP) | ATP C10H12N5O13P3 + dGMP <-> ADP C10H12N5O10P2 + dGDP | cytosol | 2.7.4.12, 2.7.4.13, 2.7.4.8 | TCDM_04894 or TCDM_06585 | -
nucleoside-diphosphate kinase (ATP:dGDP) | ATP C10H12N5O13P3 + dGDP <-> ADP C10H12N5O10P2 + dGTP | cytosol | 2.7.4.6 | TCDM_00105 or TCDM_02792 | -
deoxyguanylate kinase (dGMP:ATP) | ATP + dGMP <-> ADP + dGDP | endoplasmic_Reticulum | - | TCDM_04894 or TCDM_06585 | -
GMP synthase (glutamine-hydrolysing) | ATP C10H12N5O13P3 + L Glutamine + H2O + Xanthosine 5 phosphate -> AMP C10H12N5O7P + glu DASH L c + GMP + 2 H+ + Diphosphate | cytosol | 6.3.5.2 | TCDM_06857 | -
nucleoside-diphosphate kinase (ATP:GDP) | ATP + GDP <-> ADP + GTP | nucleus | - | TCDM_00105 or TCDM_02792 | -
nucleoside-diphosphate kinase (ATP:UDP) | ATP + UDP <-> ADP + UTP | nucleus | - | TCDM_00105 or TCDM_02792 | -
nucleoside-diphosphate kinase (ATP:CDP) | ATP + CDP <-> ADP + CTP | nucleus | - | TCDM_00105 or TCDM_02792 | -
nucleoside-diphosphate kinase (ATP:dTDP) | ATP + dTDP <-> ADP + dTTP | nucleus | - | TCDM_00105 or TCDM_02792 | -
nucleoside-diphophate kinase (ATP:IDP) | ATP + IDP <-> ADP + ITP | nucleus | - | TCDM_00105 or TCDM_02792 | -
nucleoside-diphophate kinase (ATP:IDP) | ATP + dIDP + H <-> ADP + dITP | nucleus | - | TCDM_00105 or TCDM_02792 | -
ribonucleoside-diphosphate reductase (GDP), nuclear (tryparedoxin) | GDP + Reduced tryparedoxin -> dGDP + H2O + Oxidized tryparedoxin | nucleus | - | TCDM_04552 or TCDM_08240 | -
nucleoside-diphosphate kinase (ATP:dGDP) | ATP + dGDP <-> ADP + dGTP | nucleus | - | TCDM_00105 or TCDM_02792 | -
ribonucleoside-diphosphate reductase (CDP), nuclear (tryparedoxin) | CDP + Reduced tryparedoxin -> dCDP + H2O + Oxidized tryparedoxin | nucleus | - | TCDM_04552 or TCDM_08241 | -
nucleoside-diphosphate kinase (ATP:dCDP) | ATP + dCDP <-> ADP + dCTP | nucleus | - | TCDM_00105 or TCDM_02792 | -
ribonucleoside-diphosphate reductase (UDP), nuclear (tryparedoxin) | Reduced tryparedoxin + UDP -> dUDP + H2O + Oxidized tryparedoxin | nucleus | - | TCDM_04552 or TCDM_08242 | -
nucleoside-diphosphate kinase (ATP:dUDP) | ATP + dUDP <-> ADP + dUTP | nucleus | - | TCDM_00105 or TCDM_02792 | -

Genes: TCDM_00313, TCDM_01381, TCDM_01382, TCDM_04552, TCDM_08240, TCDM_08690, TCDM_01513, TCDM_02507, TCDM_02508, TCDM_02509, TCDM_02510, TCDM_05590, TCDM_03235, TCDM_04158, TCDM_08877, TCDM_13770, TCDM_13973, TCDM_14420, TCDM_07701, TCDM_09871, TCDM_06911, TCDM_06912, TCDM_07353, TCDM_07809, TCDM_07810, TCDM_08771, TCDM_01624, TCDM_02935, TCDM_04347, TCDM_07491, TCDM_00105, TCDM_02792, TCDM_04492, TCDM_05518, TCDM_06651, TCDM_06652, TCDM_06674, TCDM_11064, TCDM_13070, TCDM_04894, TCDM_06585, TCDM_06857, TCDM_04261, TCDM_08241, TCDM_08242